AGORA2 Mycobacterium abscessus 4S 0206: Fructose and mannose metabolism
Organism: Mycobacterium abscessus 4S 0206
6 reactions and 6 genes.
Reactions are grouped by the subsystem they have in other AGORA2 strains.

1. D-Fructose 1-Phosphate D-Glyceraldehyde-3-Phosphate-Lyase (FBA2), EC 4.1.2.13
   D-Fructose 1-phosphate <=> Dihydroxyacetone phosphate + D-Glyceraldehyde  (cytoplasm)
   Genes: HJ80_RS03255

2. Phosphomannomutase (PMANM), EC 5.4.2.8
   D-Mannose 1-phosphate <=> D-Mannose 6-phosphate  (cytoplasm)
   Genes: HJ80_RS06630

3. Mannose-6-Phosphate Isomerase (MAN6PI), EC 5.3.1.8
   D-Mannose 6-phosphate <=> D-Fructose 6-phosphate  (cytoplasm)
   Genes: HJ80_RS06640

4. D-Fructose-6-phosphate D-erythrose-4-phosphate-lyase (F6PE4PL), EC 4.1.2.22
   D-Fructose 6-phosphate + phosphate => Acetyl phosphate + D-Erythrose 4-phosphate + H2O  (cytoplasm)
   Genes: HJ80_RS16305

5. D-Sorbitol Dehydrogenase (D-Fructose Producing) (SBTD_D2), EC 1.1.1.14, 1.1.1.15
   NAD+ + D-glucitol => D-Fructose + H+ + NADH  (cytoplasm)
   Genes: HJ80_RS13040

6. Hexokinase (D-Fructose:ATP) (HEX7), EC 2.7.1.1, 2.7.1.4
   ATP + D-Fructose => ADP + D-Fructose 6-phosphate + H+  (cytoplasm)
   Genes: HJ80_RS13700

Genes: HJ80_RS16305, HJ80_RS03255, HJ80_RS13700, HJ80_RS06640, HJ80_RS06630, HJ80_RS13040